One subsystem of EMBL GEMs Bifidobacterium scardovii JCM 12489 DSM 13734, a genome-scale metabolic model of Bifidobacterium scardovii JCM 12489 DSM 13734: 4 reactions and 3 genes.
The model file names no subsystems; reactions are grouped by the subsystem or pathway that their identifiers have in BiGG, VMH, KEGG or MetaCyc, so a group may be only a fragment of its pathway.

1. Histidinol phosphate transaminase, EC 2.6.1.9
   L-Glutamate + 3-(Imidazol-4-yl)-2-oxopropyl phosphate → 2-Oxoglutarate + H+ + L-Histidinol phosphate  (cytosol)
   Genes: hisC [WP_033517813_1]

2. Tryptophanase  L cysteine, EC 4.4.1.1, 4.4.1.28, 4.4.1.8
   L-Cysteine + H2O → H+ + Hydrogen sulfide + Ammonium + Pyruvate  (cytosol)
   Genes: BBSC_RS04635 [WP_033519242_1]

3. L methionine R oxide reductase  trdrd
   Reduced thioredoxin + L methionine R oxide → H2O + L-Methionine + Oxidized thioredoxin  (cytosol)
   Genes: msrB [WP_081892983_1]

4. L methionine R oxide  H2O2
   Hydrogen peroxide + L-Methionine → H2O + L methionine R oxide  (cytosol)
   Genes: msrB [WP_081892983_1]

Subsystem: Amino acids and related molecules